SRR9220773.asm1 (Gibbons-Lab/2021_microbiome_course_data): Aromatic Compounds Degradation, B Ketoadipate pathway
Organism: an organism or community that the file does not name
5 reactions and 1 gene.
The model file names no subsystems; reactions are grouped by the subsystem or pathway that their identifiers have in BiGG, VMH, KEGG or MetaCyc, so a group may be only a fragment of its pathway.

reaction | equation | compartment | EC | gene rule | PMID
Dehydroshikimate dehydratase | 3-Dehydroshikimate => 3,4-Dihydroxybenzoate + H2O | cytosol | 4.2.1.118 | - | -
Protocatechuate 3 4 dioxygenase | 3,4-Dihydroxybenzoate + O2 => Cis,cis-Butadiene-1,2,4-tricarboxylate + 2 H+ | cytosol | 1.13.11.3 | - | -
3 carboxy cis cis muconate cycloisomerase | Cis,cis-Butadiene-1,2,4-tricarboxylate + H+ => 4-Carboxymuconolactone | cytosol | 5.5.1.2 | k141_20_503 | -
3-oxoadipate enol-lactone hydrolase | 5-Oxo-4,5-dihydrofuran-2-acetate + H2O => 3-Oxoadipate + H+ | cytosol | 3.1.1.24 | - | -
3-oxoadipate CoA-transferase | 3-Oxoadipate + Succinyl-CoA => 3-Oxoadipyl-CoA + Succinate | cytosol | 2.8.3.6 | - | -